Vitamin B6 metabolism in Escherichia coli KTE154
Subsystem of AGORA2 Escherichia coli KTE154, a genome-scale metabolic model of Escherichia coli KTE154, version 2.01. It holds 15 reactions and 22 genes.

1. Erythrose 4-phosphate dehydrogenase, EC 1.2.1.72
   D-Erythrose 4-phosphate + H2O + NAD+ ⇌ 4-Phospho-D-erythronate + 2 H+ + NADH  (cytosol)
   Genes: 1182728.3.4068.peg

2. Erythronate 4-phosphate (4per) dehydrogenase, EC 1.1.1.290
   4-Phospho-D-erythronate + NAD+ ⇌ H+ + NADH + 2-Oxo-3-hydroxy-4-phosphobutanoate  (cytosol)
   Genes: 1182728.3.348_3.peg or 1182728.3.3662_4.peg or 1182728.3.3663_4.peg or 1182728.3.4145_4.peg

3. O-Phospho-4-hydroxy-L-threonine:2-oxoglutarate aminotransferase, EC 2.6.1.52
   L-glutamate + 2-Oxo-3-hydroxy-4-phosphobutanoate ⇌ 2-Oxoglutarate + O-Phospho-4-hydroxy-L-threonine  (cytosol)
   Genes: 1182728.3.3544.peg

4. 4-Hydroxy-L-threonine synthase, EC 4.2.3.1
   H2O + O-Phospho-4-hydroxy-L-threonine → 4-Hydroxy-L-threonine + phosphate  (cytosol)
   Genes: A317_RS13225 or WP_000781063.1

5. NAD-dependent threonine 4-phosphate dehydrogenase, EC 1.1.1.262
   NAD+ + O-Phospho-4-hydroxy-L-threonine ⇌ 2-Amino-3-oxo-4-phosphonooxybutyrate + H+ + NADH  (cytosol)
   Genes: 1182728.3.2662_6.peg

6. 4-hydroxythreonine-4-phosphate dehydrogenase, EC 1.1.1.262
   2-Amino-3-oxo-4-phosphonooxybutyrate + H+ → 3-Amino-2-oxopropyl phosphate + CO2  (cytosol)
   Genes: WP_001619102.1 or A317_RS13480

7. pyridoxine 5-phosphate synthase, EC 2.6.99.2
   3-Amino-2-oxopropyl phosphate + 1-deoxy-D-xylulose 5-phosphate → 2 H2O + H+ + Pyridoxine 5-phosphate + phosphate  (cytosol)
   Genes: 1182728.3.583.peg

8. Pyridoxine 5-Phosphate Oxidase, EC 1.4.3.5
   O2 + Pyridoxine 5-phosphate → Hydrogen peroxide + Pyridoxal 5-phosphate  (cytosol)
   Genes: 1182728.3.4339.peg

9. Pyridoxal 5-Phosphate Phosphatase, EC 3.1.3.74
   H2O + Pyridoxal 5-phosphate → phosphate + Pyridoxal  (cytosol)
   Genes: 1182728.3.3399_16.peg

10. Pyridoxal Kinase, EC 2.7.1.35
   ATP + Pyridoxal → ADP + H+ + Pyridoxal 5-phosphate  (cytosol)
   Genes: 1182728.3.428_11.peg or 1182728.3.4337_11.peg

11. pyridoxine 5-phosphate oxidase (anaerboic, EC 1.4.3.5
   NAD+ + Pyridoxine 5-phosphate → H+ + NADH + Pyridoxal 5-phosphate  (cytosol)

12. 4-(phosphonooxy)threonine:NAD oxidoreductase
   NAD+ + O-Phospho-4-hydroxy-L-threonine ⇌ 3-Amino-2-oxopropyl phosphate + CO2 + NADH  (cytosol)
   Genes: A317_RS13480 or WP_001619102.1

13. Pyridoxamine Kinase, EC 2.7.1.35
   ATP + Pyridoxamine → ADP + H+ + Pyridoxamine 5-phosphate  (cytosol)
   Genes: (A317_RS21990 or WP_000789751.1 or A317_RS02125) or (A317_RS13220 or WP_000241660.1)

14. Pyridoxamine 5-Phosphate Oxidase, EC 1.4.3.5
   H2O + O2 + Pyridoxamine 5-phosphate → Hydrogen peroxide + Ammonium + Pyridoxal 5-phosphate  (cytosol)
   Genes: A317_RS22000

15. Pyridoxine Kinase, EC 2.7.1.35
   ATP + Pyridoxine → ADP + H+ + Pyridoxine 5-phosphate  (cytosol)
   Genes: (A317_RS02125 or WP_000789751.1 or A317_RS21990) or (A317_RS13220 or WP_000241660.1)